Lipoic acid metabolism - Bacillus sp. SD-4
KEGG pathway basd00785
Organism: Bacillus sp. SD-4 (Prokaryotes > Bacteria > Bacilli > Bacillus)
Genes are placed on KEGG's reference pathway by orthology. The organism may not use every step.
Class: Metabolism > Metabolism of cofactors and vitamins

Pyruvate oxidation, pyruvate => acetyl-CoA (module M00307, complete in this genome):
(1) Pyruvate + Thiamin diphosphate => 2-(alpha-Hydroxyethyl)thiamine diphosphate. Pyruvate + Thiamin diphosphate <=> 2-(alpha-Hydroxyethyl)thiamine diphosphate + CO2 (R00014, EC 1.2.4.1). Catalysed by pyruvate dehydrogenase E1 component subunit alpha: pdhA (LCG60_00970); pyruvate dehydrogenase E1 component subunit beta: pdhB (LCG60_00965).
(2) 2-(alpha-Hydroxyethyl)thiamine diphosphate + Enzyme N6-(lipoyl)lysine <=> [Dihydrolipoyllysine-residue acetyltransferase] S-acetyldihydrolipoyllysine + Thiamin diphosphate (R03270, EC 1.2.4.1). Catalysed by pyruvate dehydrogenase E1 component subunit alpha: pdhA; pyruvate dehydrogenase E1 component subunit beta: pdhB.
(3) [Dihydrolipoyllysine-residue acetyltransferase] S-acetyldihydrolipoyllysine => Acetyl-CoA + Enzyme N6-(dihydrolipoyl)lysine. Acetyl-CoA + Enzyme N6-(dihydrolipoyl)lysine <=> CoA + [Dihydrolipoyllysine-residue acetyltransferase] S-acetyldihydrolipoyllysine (R02569, EC 2.3.1.12). Catalysed by pyruvate dehydrogenase E2 component (dihydrolipoyllysine-residue acetyltransferase): pdhC (LCG60_00960), acoC (LCG60_08975).
  Alternative to steps 1-3: Pyruvate => Acetyl-CoA. Pyruvate + CoA + NAD+ <=> Acetyl-CoA + CO2 + NADH + H+ (R00209, EC 1.2.1.104). Catalysed by pyruvate dehydrogenase E1 component subunit alpha: pdhA; pyruvate dehydrogenase E1 component subunit beta: pdhB; dihydrolipoyl dehydrogenase: lpdA (LCG60_00955), lpdA (LCG60_01920), lpdA (LCG60_08980); pyruvate dehydrogenase E2 component (dihydrolipoyllysine-residue acetyltransferase): pdhC, acoC.
(4) Enzyme N6-(dihydrolipoyl)lysine <=> Enzyme N6-(lipoyl)lysine. Enzyme N6-(dihydrolipoyl)lysine + NAD+ <=> Enzyme N6-(lipoyl)lysine + NADH + H+ (R07618, EC 1.8.1.4). Catalysed by dihydrolipoyl dehydrogenase: lpdA.

Glycine cleavage system (module M00621, complete in this genome):
(1) Glycine + Lipoylprotein <=> [Protein]-S8-aminomethyldihydrolipoyllysine + CO2 (R03425, EC 1.4.4.2). Catalysed by glycine cleavage system P protein (glycine dehydrogenase) subunit 1: gcvPA (LCG60_02245); glycine cleavage system P protein (glycine dehydrogenase) subunit 2: gcvPB (LCG60_02240).
(2) [Protein]-S8-aminomethyldihydrolipoyllysine + Tetrahydrofolate <=> Dihydrolipoylprotein + 5,10-Methylenetetrahydrofolate + Ammonia (R04125, EC 2.1.2.10). Catalysed by glycine cleavage system T protein (aminomethyltransferase): gcvT (LCG60_02250).
(3) Dihydrolipoylprotein <=> Lipoylprotein. Dihydrolipoylprotein + NAD+ <=> Lipoylprotein + NADH + H+ (R03815, EC 1.8.1.4). Catalysed by dihydrolipoyl dehydrogenase: lpdA.
(4) From the substrate of step 2: Glycine + Tetrahydrofolate => Ammonia + 5,10-Methylenetetrahydrofolate. Glycine + Tetrahydrofolate + NAD+ <=> 5,10-Methylenetetrahydrofolate + Ammonia + CO2 + NADH + H+ (R01221, EC 1.4.1.27). Catalysed by glycine cleavage system P protein (glycine dehydrogenase) subunit 1: gcvPA; glycine cleavage system P protein (glycine dehydrogenase) subunit 2: gcvPB; dihydrolipoyl dehydrogenase: lpdA; glycine cleavage system T protein (aminomethyltransferase): gcvT; glycine cleavage system H protein: gcvH (LCG60_18080).

Lipoic acid biosynthesis, animals and bacteria, octanoyl-ACP => dihydrolipoyl-H => dihydrolipoyl-E2 (module M00883, complete in this genome):
(1) Octanoyl-[acp] => [Glycine cleavage system H]-N6-octanoyl-L-lysine. Octanoyl-[acp] + Glycine cleavage system H <=> [Glycine cleavage system H]-N6-octanoyl-L-lysine + Acyl-carrier protein (R12428, EC 2.3.1.181). Catalysed by lipoyl(octanoyl) transferase: LCG60_02160.
(2) [Glycine cleavage system H]-N6-octanoyl-L-lysine => Dihydrolipoylprotein. [Glycine cleavage system H]-N6-octanoyl-L-lysine + [Fe-S] cluster scaffold protein carrying a [4Fe-4S]2+ cluster + 2 S-Adenosyl-L-methionine + 2 Reduced [2Fe-2S] ferredoxin + 8 H+ <=> Dihydrolipoylprotein + [Fe-S] cluster scaffold protein + 2 Hydrogen sulfide + 4 Fe2+ + 2 L-Methionine + 2 5'-Deoxyadenosine + 2 Oxidized [2Fe-2S] ferredoxin (R12424, EC 2.8.1.8). Catalysed by lipoyl synthase: lipA (LCG60_17995).
(3) Dihydrolipoylprotein => Enzyme N6-(dihydrolipoyl)lysine. Dihydrolipoylprotein + Lipoyl-carrier protein E2 <=> Glycine cleavage system H + Enzyme N6-(dihydrolipoyl)lysine (R12432, EC 2.3.1.204). Catalysed by lipoyl-[GcvH]:protein N-lipoyltransferase: LCG60_22265.

Further reactions:
  [Lipoyl-carrier protein E2]-N6-octanoyl-L-lysine => Enzyme N6-(dihydrolipoyl)lysine. [Lipoyl-carrier protein E2]-N6-octanoyl-L-lysine + [Fe-S] cluster scaffold protein carrying a [4Fe-4S]2+ cluster + 2 S-Adenosyl-L-methionine + 2 Reduced [2Fe-2S] ferredoxin + 8 H+ <=> Enzyme N6-(dihydrolipoyl)lysine + [Fe-S] cluster scaffold protein + 2 Hydrogen sulfide + 4 Fe2+ + 2 L-Methionine + 2 5'-Deoxyadenosine + 2 Oxidized [2Fe-2S] ferredoxin (R12423, EC 2.8.1.8). Catalysed by lipoyl synthase: lipA.
  Links Enzyme N6-(dihydrolipoyl)lysine + 2-Methylpropanoyl-CoA and [Dihydrolipoyllysine-residue (2-methylpropanoyl)transferase] S-(2-methylpropanoyl)dihydrolipoyllysine. 2-Methylpropanoyl-CoA + Enzyme N6-(dihydrolipoyl)lysine <=> CoA + [Dihydrolipoyllysine-residue (2-methylpropanoyl)transferase] S-(2-methylpropanoyl)dihydrolipoyllysine (R02662, EC 2.3.1.168). Catalysed by 2-oxoisovalerate dehydrogenase E2 component (dihydrolipoyl transacylase): LCG60_01905.
  Links Enzyme N6-(dihydrolipoyl)lysine + (S)-2-Methylbutanoyl-CoA and [Dihydrolipoyllysine-residue (2-methylpropanoyl)transferase] S-(2-methylbutanoyl)dihydrolipoyllysine. (S)-2-Methylbutanoyl-CoA + Enzyme N6-(dihydrolipoyl)lysine <=> CoA + [Dihydrolipoyllysine-residue (2-methylpropanoyl)transferase] S-(2-methylbutanoyl)dihydrolipoyllysine (R03174, EC 2.3.1.168). Catalysed by 2-oxoisovalerate dehydrogenase E2 component (dihydrolipoyl transacylase): LCG60_01905.
  Links Enzyme N6-(dihydrolipoyl)lysine + 3-Methylbutanoyl-CoA and [Dihydrolipoyllysine-residue (2-methylpropanoyl)transferase] S-(3-methylbutanoyl)dihydrolipoyllysine. 3-Methylbutanoyl-CoA + Enzyme N6-(dihydrolipoyl)lysine <=> CoA + [Dihydrolipoyllysine-residue (2-methylpropanoyl)transferase] S-(3-methylbutanoyl)dihydrolipoyllysine (R04097, EC 2.3.1.168). Catalysed by 2-oxoisovalerate dehydrogenase E2 component (dihydrolipoyl transacylase): LCG60_01905.
  2-Oxoglutarate + Thiamin diphosphate => 3-Carboxy-1-hydroxypropyl-ThPP. 2-Oxoglutarate + Thiamin diphosphate <=> 3-Carboxy-1-hydroxypropyl-ThPP + CO2 (R00621, EC 1.2.4.2). Catalysed by 2-oxoglutarate dehydrogenase E1 component: odhA (LCG60_15035).
  3-Carboxy-1-hydroxypropyl-ThPP + Enzyme N6-(lipoyl)lysine <=> [Dihydrolipoyllysine-residue succinyltransferase] S-succinyldihydrolipoyllysine + Thiamin diphosphate (R03316, EC 1.2.4.2). Catalysed by 2-oxoglutarate dehydrogenase E1 component: odhA.
  Links Thiamin diphosphate + 3-Methyl-2-oxobutanoic acid and 2-Methyl-1-hydroxypropyl-ThPP. 3-Methyl-2-oxobutanoic acid + Thiamin diphosphate <=> 2-Methyl-1-hydroxypropyl-ThPP + CO2 (R07599, EC 1.2.4.4). Catalysed by 2-oxoisovalerate dehydrogenase E1 component subunit alpha: bfmBAA (LCG60_01915); 2-oxoisovalerate dehydrogenase E1 component subunit beta: bfmBAB (LCG60_01910).
  Links 2-Methyl-1-hydroxypropyl-ThPP + Enzyme N6-(lipoyl)lysine and Thiamin diphosphate + [Dihydrolipoyllysine-residue (2-methylpropanoyl)transferase] S-(2-methylpropanoyl)dihydrolipoyllysine. 2-Methyl-1-hydroxypropyl-ThPP + Enzyme N6-(lipoyl)lysine <=> [Dihydrolipoyllysine-residue (2-methylpropanoyl)transferase] S-(2-methylpropanoyl)dihydrolipoyllysine + Thiamin diphosphate (R07600, EC 1.2.4.4). Catalysed by 2-oxoisovalerate dehydrogenase E1 component subunit alpha: bfmBAA; 2-oxoisovalerate dehydrogenase E1 component subunit beta: bfmBAB.
  Links Thiamin diphosphate + 4-Methyl-2-oxopentanoate and 3-Methyl-1-hydroxybutyl-ThPP. 4-Methyl-2-oxopentanoate + Thiamin diphosphate <=> 3-Methyl-1-hydroxybutyl-ThPP + CO2 (R07601, EC 1.2.4.4). Catalysed by 2-oxoisovalerate dehydrogenase E1 component subunit alpha: bfmBAA; 2-oxoisovalerate dehydrogenase E1 component subunit beta: bfmBAB.
  Links 3-Methyl-1-hydroxybutyl-ThPP + Enzyme N6-(lipoyl)lysine and Thiamin diphosphate + [Dihydrolipoyllysine-residue (2-methylpropanoyl)transferase] S-(3-methylbutanoyl)dihydrolipoyllysine. 3-Methyl-1-hydroxybutyl-ThPP + Enzyme N6-(lipoyl)lysine <=> [Dihydrolipoyllysine-residue (2-methylpropanoyl)transferase] S-(3-methylbutanoyl)dihydrolipoyllysine + Thiamin diphosphate (R07602, EC 1.2.4.4). Catalysed by 2-oxoisovalerate dehydrogenase E1 component subunit alpha: bfmBAA; 2-oxoisovalerate dehydrogenase E1 component subunit beta: bfmBAB.
  Links Thiamin diphosphate + (S)-3-Methyl-2-oxopentanoic acid and 2-Methyl-1-hydroxybutyl-ThPP. (S)-3-Methyl-2-oxopentanoic acid + Thiamin diphosphate <=> 2-Methyl-1-hydroxybutyl-ThPP + CO2 (R07603, EC 1.2.4.4). Catalysed by 2-oxoisovalerate dehydrogenase E1 component subunit alpha: bfmBAA; 2-oxoisovalerate dehydrogenase E1 component subunit beta: bfmBAB.
  Links 2-Methyl-1-hydroxybutyl-ThPP + Enzyme N6-(lipoyl)lysine and Thiamin diphosphate + [Dihydrolipoyllysine-residue (2-methylpropanoyl)transferase] S-(2-methylbutanoyl)dihydrolipoyllysine. 2-Methyl-1-hydroxybutyl-ThPP + Enzyme N6-(lipoyl)lysine <=> [Dihydrolipoyllysine-residue (2-methylpropanoyl)transferase] S-(2-methylbutanoyl)dihydrolipoyllysine + Thiamin diphosphate (R07604, EC 1.2.4.4). Catalysed by 2-oxoisovalerate dehydrogenase E1 component subunit alpha: bfmBAA; 2-oxoisovalerate dehydrogenase E1 component subunit beta: bfmBAB.
  [Dihydrolipoyllysine-residue succinyltransferase] S-glutaryldihydrolipoyllysine => Enzyme N6-(dihydrolipoyl)lysine + Glutaryl-CoA. Glutaryl-CoA + Enzyme N6-(dihydrolipoyl)lysine <=> CoA + [Dihydrolipoyllysine-residue succinyltransferase] S-glutaryldihydrolipoyllysine (R02571, EC 2.3.1.61). Catalysed by 2-oxoglutarate dehydrogenase E2 component (dihydrolipoamide succinyltransferase): odhB (LCG60_15040).
  [Dihydrolipoyllysine-residue succinyltransferase] S-succinyldihydrolipoyllysine => Succinyl-CoA + Enzyme N6-(dihydrolipoyl)lysine. Succinyl-CoA + Enzyme N6-(dihydrolipoyl)lysine <=> CoA + [Dihydrolipoyllysine-residue succinyltransferase] S-succinyldihydrolipoyllysine (R02570, EC 2.3.1.61). Catalysed by 2-oxoglutarate dehydrogenase E2 component (dihydrolipoamide succinyltransferase): odhB.
  (R)-Lipoate => Lipoyl-AMP. ATP + (R)-Lipoate <=> Diphosphate + Lipoyl-AMP (R07770, EC 6.3.1.20). Catalysed by lipoate---protein ligase: LCG60_15785.
  Octanoic acid => [Lipoyl-carrier protein E2]-N6-octanoyl-L-lysine. ATP + Octanoic acid + Lipoyl-carrier protein E2 <=> [Lipoyl-carrier protein E2]-N6-octanoyl-L-lysine + AMP + Diphosphate (R12429, EC 6.3.1.20). Catalysed by lipoate---protein ligase: LCG60_15785.
  (R)-Lipoate => Lipoylprotein. ATP + (R)-Lipoate + Glycine cleavage system H <=> Lipoylprotein + AMP + Diphosphate (R12433, EC 6.3.1.20). Catalysed by lipoate---protein ligase: LCG60_15785.
  Dihydrolipoate => Dihydrolipoyl-AMP. ATP + Dihydrolipoate <=> Dihydrolipoyl-AMP + Diphosphate (R12434). Catalysed by lipoate---protein ligase: LCG60_15785.
  (R)-Lipoate => Enzyme N6-(lipoyl)lysine. ATP + (R)-Lipoate + Lipoyl-carrier protein E2 <=> Enzyme N6-(lipoyl)lysine + AMP + Diphosphate (R12449, EC 6.3.1.20). Catalysed by lipoate---protein ligase: LCG60_15785.

Modules complete in this genome:
  Glycine cleavage system (M00621)
  Pyruvate oxidation, pyruvate => acetyl-CoA (M00307)
  Lipoic acid biosynthesis, animals and bacteria, octanoyl-ACP => dihydrolipoyl-H => dihydrolipoyl-E2 (M00883)
